Cardiolipin Biosynthesis CL(22:6(4Z,7Z,10Z,13Z,16Z,19Z)/14:0/22:5(4Z,7Z,10Z,13Z,16Z)/22:5(7Z,10Z,13Z,16Z,19Z)) (SMP0230103)

Organism: Homo sapiens
Category: Metabolite Pathway / Metabolic

Description:
Cardiolipin (CL) is an important component of the inner mitochondrial membrane where it constitutes about 20% of the total lipid composition. It is essential for the optimal function of numerous enzymes that are involved in mitochondrial energy metabolism (Wikipedia). Cardiolipin biosynthesis occurs mainly in the mitochondria, but there also exists an alternative synthesis route for CDP-diacylglycerol that takes place in the endoplasmic reticulum. This second route may supplement this pathway. All membrane-localized enzymes are coloured dark green in the image. First, dihydroxyacetone phosphate (or glycerone phosphate) from glycolysis is used by the cytosolic enzyme glycerol-3-phosphate dehydrogenase [NAD(+)] to synthesize sn-glycerol 3-phosphate. Second, the mitochondrial outer membrane enzyme glycerol-3-phosphate acyltransferase esterifies an acyl-group to the sn-1 position of sn-glycerol 3-phosphate to form 1-acyl-sn-glycerol 3-phosphate (lysophosphatidic acid or LPA). Third, the enzyme 1-acyl-sn-glycerol-3-phosphate acyltransferase converts LPA into phosphatidic acid (PA or 1,2-diacyl-sn-glycerol 3-phosphate) by esterifying an acyl-group to the sn-2 position of the glycerol backbone. PA is then transferred to the inner mitochondrial membrane to continue cardiolipin synthesis. Fourth, magnesium-dependent phosphatidate cytidylyltransferase catalyzes the conversion of PA into CDP-diacylglycerol. Fifth, CDP-diacylglycerol--glycerol-3-phosphate 3-phosphatidyltransferase synthesizes phosphatidylglycerophosphate (PGP). Sixth, phosphatidylglycerophosphatase and protein-tyrosine phosphatase dephosphorylates PGP to form phosphatidylglycerol (PG). Last, cardiolipin synthase catalyzes the synthesis of cardiolipin by transferring a phosphatidyl group from a second CDP-diacylglycerol to PG. It requires a divalent metal cation cofactor.

Reactions among these elements:
1. Dihydroxyacetone phosphate + NADH => Glycerol 3-phosphate + NAD; catalysed by Glycerol-3-phosphate dehydrogenase [NAD(+)], cytoplasmic (GPD1)
2. Docosahexaenoyl-CoA + Glycerol 3-phosphate => Coenzyme A + LysoPA(22:6(4Z,7Z,10Z,13Z,16Z,19Z)/0:0); catalysed by Glycerol-3-phosphate acyltransferase (GPAM)

Proteins:
Glycerol-3-phosphate dehydrogenase [NAD(+)], cytoplasmic (GPD1, P21695); 1-Acyl-sn-glycerol-3-phosphate acyltransferase epsilon (AGPAT5, Q9NUQ2); Phosphatidate cytidylyltransferase 2 (CDS2, O95674); CDP-diacylglycerol--glycerol-3-phosphate 3-phosphatidyltransferase, mitochondrial (PGS1, Q32NB8); Phosphatidylglycerophosphatase and protein-tyrosine phosphatase 1 (PTPMT1, Q8WUK0); Cardiolipin synthase (CRLS1, Q9UJA2); Glycerol-3-phosphate acyltransferase

Genes in the diagram:
GPAM

Metabolites:
CDP-DG(22:5(4Z,7Z,10Z,13Z,16Z)/22:5(7Z,10Z,13Z,16Z,19Z)); Coenzyme A; Cytidine monophosphate; Cytidine triphosphate; Dihydroxyacetone phosphate; Docosahexaenoyl-CoA; Glycerol 3-phosphate; Hydrogen Ion; LysoPA(22:6(4Z,7Z,10Z,13Z,16Z,19Z)/0:0); NAD; NADH; PA(22:6(4Z,7Z,10Z,13Z,16Z,19Z)/14:0); PG(16:0/16:0); Phosphate; Pyrophosphate; Tetradecanoyl-CoA ; Water

References:
PMID 16678169, PMID 21173190, PMID 22409430, PMID 18238778, PMID 16460752, PMID 24549054, PMID 7772607, PMID 14702039, PMID 17974005